sazorense (SophiaSantos/DesignOptimizationMicrobialCommunities): Lipopolysaccharide biosynthesis
Organism: an organism or community that the file does not name
18 reactions.
The model file names no subsystems; reactions are grouped by the subsystem or pathway that their identifiers have in BiGG, VMH, KEGG or MetaCyc, so a group may be only a fragment of its pathway.

1. Sedoheptulose 7-phosphate <=> D-glycero-beta-D-manno-Heptose 7-phosphate
   Sedoheptulose 7-phosphate <-> D-glycero-beta-D-manno-Heptose 7-phosphate  (cytoplasmic)

2. ATP + D-glycero-beta-D-manno-Heptose 7-phosphate <=> ADP + D-glycero-beta-D-manno-Heptose 1,7-bisphosphate
   ATP + D-glycero-beta-D-manno-Heptose 7-phosphate <-> D-glycero-beta-D-manno-Heptose 1,7-bisphosphate + ADP  (cytoplasmic)

3. D-glycero-beta-D-manno-Heptose 1,7-bisphosphate + H2O => D-glycero-beta-D-manno-Heptose 1-phosphate + Orthophosphate
   D-glycero-beta-D-manno-Heptose 1,7-bisphosphate + H2O -> Orthophosphate + D-glycero-beta-D-manno-Heptose 1-phosphate  (cytoplasmic)

4. ATP + D-glycero-beta-D-manno-Heptose 1-phosphate <=> Diphosphate + ADP-D-glycero-beta-D-manno-heptose
   ATP + D-glycero-beta-D-manno-Heptose 1-phosphate <-> Diphosphate + ADP-D-glycero-beta-D-manno-heptose  (cytoplasmic)

5. ADP-D-glycero-beta-D-manno-heptose <=> ADP-L-glycero-beta-D-manno-heptose
   ADP-D-glycero-beta-D-manno-heptose <-> ADP-L-glycero-beta-D-manno-heptose  (cytoplasmic)

6. (3R)-3-Hydroxytetradecanoyl-[acyl-carrier protein] + UDP-N-acetyl-alpha-D-glucosamine => Acyl-carrier protein + UDP-3-O-(3-hydroxytetradecanoyl)-N-acetylglucosamine
   (3R)-3-Hydroxytetradecanoyl-[acyl-carrier protein] + UDP-N-acetyl-alpha-D-glucosamine -> UDP-3-O-(3-hydroxytetradecanoyl)-N-acetylglucosamine + Acyl-carrier protein  (cytoplasmic)

7. UDP-3-O-(3-hydroxytetradecanoyl)-N-acetylglucosamine + H2O <=> UDP-3-O-(3-hydroxytetradecanoyl)-D-glucosamine + Acetate
   UDP-3-O-(3-hydroxytetradecanoyl)-N-acetylglucosamine + H2O <-> Acetate + UDP-3-O-(3-hydroxytetradecanoyl)-D-glucosamine  (cytoplasmic)

8. UDP-3-O-(3-hydroxytetradecanoyl)-D-glucosamine + (3R)-3-Hydroxytetradecanoyl-[acyl-carrier protein] => UDP-2,3-bis(3-hydroxytetradecanoyl)glucosamine + Acyl-carrier protein
   (3R)-3-Hydroxytetradecanoyl-[acyl-carrier protein] + UDP-3-O-(3-hydroxytetradecanoyl)-D-glucosamine -> UDP-2,3-bis(3-hydroxytetradecanoyl)glucosamine + Acyl-carrier protein  (cytoplasmic)

9. UDP-2,3-bis(3-hydroxytetradecanoyl)glucosamine + Lipid X <=> UDP + Lipid A disaccharide
   Lipid X + UDP-2,3-bis(3-hydroxytetradecanoyl)glucosamine <-> UDP + Lipid A disaccharide  (cytoplasmic)

10. ATP + Lipid A disaccharide <=> ADP + 2,3,2'3'-Tetrakis(3-hydroxytetradecanoyl)-D-glucosaminyl-1,6-beta-D-glucosamine 1,4'-bisphosphate
   Lipid A disaccharide + ATP <-> ADP + 2,3,2'3'-Tetrakis(3-hydroxytetradecanoyl)-D-glucosaminyl-1,6-beta-D-glucosamine 1,4'-bisphosphate  (cytoplasmic)

11. 2,3,2'3'-Tetrakis(3-hydroxytetradecanoyl)-D-glucosaminyl-1,6-beta-D-glucosamine 1,4'-bisphosphate + CMP-3-deoxy-D-manno-octulosonate <=> 3-Deoxy-D-manno-octulosonyl-lipid IV(A) + CMP
   2,3,2'3'-Tetrakis(3-hydroxytetradecanoyl)-D-glucosaminyl-1,6-beta-D-glucosamine 1,4'-bisphosphate + CMP-3-deoxy-D-manno-octulosonate <-> 3-Deoxy-D-manno-octulosonyl-lipid IV(A) + CMP  (cytoplasmic)

12. 3-Deoxy-D-manno-octulosonyl-lipid IV(A) + CMP-3-deoxy-D-manno-octulosonate <=> KDO2-lipid IVA + CMP
   3-Deoxy-D-manno-octulosonyl-lipid IV(A) + CMP-3-deoxy-D-manno-octulosonate <-> KDO2-lipid IVA + CMP  (cytoplasmic)

13. Dodecanoyl-[acyl-carrier protein] + KDO2-lipid IVA => Lauroyl-KDO2-lipid IV(A) + Acyl-carrier protein
   Dodecanoyl-[acyl-carrier protein] + KDO2-lipid IVA -> Lauroyl-KDO2-lipid IV(A) + Acyl-carrier protein  (cytoplasmic)

14. Tetradecanoyl-[acp] + Lauroyl-KDO2-lipid IV(A) => KDO2-lipid A + Acyl-carrier protein
   Lauroyl-KDO2-lipid IV(A) + Tetradecanoyl-[acp] -> KDO2-lipid A + Acyl-carrier protein  (cytoplasmic)

15. UDP-2,3-bis(3-hydroxytetradecanoyl)glucosamine + H2O => UMP + Lipid X
   UDP-2,3-bis(3-hydroxytetradecanoyl)glucosamine + H2O -> Lipid X + UMP  (cytoplasmic)

16. Phosphoenolpyruvate + D-Arabinose 5-phosphate + H2O => 3-Deoxy-D-manno-octulosonate 8-phosphate + Orthophosphate
   Phosphoenolpyruvate + D-Arabinose 5-phosphate + H2O -> Orthophosphate + 3-Deoxy-D-manno-octulosonate 8-phosphate  (cytoplasmic)

17. 3-Deoxy-D-manno-octulosonate 8-phosphate + H2O => 3-Deoxy-D-manno-octulosonate + Orthophosphate
   3-Deoxy-D-manno-octulosonate 8-phosphate + H2O -> Orthophosphate + 3-Deoxy-D-manno-octulosonate  (cytoplasmic)

18. CTP + 3-Deoxy-D-manno-octulosonate => Diphosphate + CMP-3-deoxy-D-manno-octulosonate
   CTP + 3-Deoxy-D-manno-octulosonate -> Diphosphate + CMP-3-deoxy-D-manno-octulosonate  (cytoplasmic)